Glycolysis / Gluconeogenesis in Zea mays
Subsystem of No description (dengxiao01/model_contorl), a genome-scale metabolic model of Zea mays. It holds 7 reactions and 11 genes.
The model file names no subsystems; reactions are grouped by the subsystem or pathway that their identifiers have in BiGG, VMH, KEGG or MetaCyc, so a group may be only a fragment of its pathway.

1. mnxr101040, EC 1.1.1.27, 1.1.1.28
   NADH + H(+) + pyruvate <=> (S)-lactate + NAD(+)  (generic compartment 1)
   Genes: LOC100282503

2. mnxr191943, EC 1.2.1.12, 1.2.1.13, 1.2.1.59
   NADH + (2R)-3-phospho-glyceroyl phosphate + H(+) <=> D-glyceraldehyde 3-phosphate + NAD(+) + phosphate  (generic compartment 1)
   Genes: GAPC1;GAPC;GPC1 or GAPC2;GPC2 or GAPC3;GPC3

3. mnxr146574, EC 5.3.1.1
   D-glyceraldehyde 3-phosphate <=> dihydroxyacetone phosphate  (generic compartment 1)
   Genes: TPIS_MAIZE

4. mnxr147145, EC 1.2.1.9, 1.2.1.90
   2 H(+) + (2R)-3-phosphoglycerate + NADPH <=> NADP(+) + D-glyceraldehyde 3-phosphate + H2O  (generic compartment 1)
   Genes: GPN1

5. mnxr191945, EC 1.2.1.12, 1.2.1.13, 1.2.1.59
   (2R)-3-phospho-glyceroyl phosphate + H(+) + NADPH <=> NADP(+) + D-glyceraldehyde 3-phosphate + phosphate  (generic compartment 1)
   Genes: GAPA;GPA1

6. mnxr145963, EC 5.4.2.2, 5.4.2.5, 5.4.2.8
   alpha-D-glucose 6-phosphate <=> alpha-D-glucose 1-phosphate  (generic compartment 1)
   Genes: PGMC1_MAIZE or PGMC2_MAIZE

7. mnxr97932, EC 4.2.1.11
   (2R)-2-phosphoglycerate <=> phosphoenolpyruvate + H2O  (generic compartment 1)
   Genes: ENO1;PGH1 or ENO2

Genes: LOC100282503, PGMC1_MAIZE, PGMC2_MAIZE, TPIS_MAIZE, GPN1, GAPC1;GAPC;GPC1, GAPC2;GPC2, GAPC3;GPC3, GAPA;GPA1, ENO1;PGH1, ENO2